Lipid phosphate phosphatase-related protein type 4 (gene LPPR4, UniProt Q7Z2D5, HMDBP07319, locus 1p21.2); also called Brain-specific phosphatidic acid phosphatase-like protein 1, PRG-1, Plasticity-related gene 1 protein (part 1 of 11)

Organism: Homo sapiens
Type: enzyme
Location: Membrane; Multi-pass membrane protein (Potential)
General function: Involved in catalytic activity
Specific function: Hydrolyzes lysophosphatidic acid (LPA). Facilitates axonal outgrowth during development and regenerative sprouting. In the outgrowing axons acts as an ecto-enzyme and attenuates phospholipid-induced axon collapse in neurons and facilitates outgrowth in the hippocampus.
Domains: PAP2 (PF01569)

Reactions
A 1,2-diacylglycerol 3-phosphate + Water = a 1,2-diacyl-sn-glycerol + Phosphate (experimental data)

Associated metabolites
PA(16:0/16:0); PA(16:0/18:1(11Z)); PA(16:0/18:1(9Z)); PA(16:0/18:2(9Z,12Z)); PA(18:0/18:2(9Z,12Z)); PA(18:1(11Z)/18:1(11Z)); PA(18:1(11Z)/18:1(9Z)); PA(18:1(9Z)/18:1(11Z)); PA(18:1(9Z)/18:1(9Z)); Phosphate; LysoPA(0:0/16:0); LysoPA(0:0/18:0); LysoPA(0:0/18:1(9Z)); LysoPA(0:0/18:2(9Z,12Z)); LysoPA(16:0/0:0); LysoPA(18:0/0:0); LysoPA(18:1(9Z)/0:0); LysoPA(18:2(9Z,12Z)/0:0); LysoPA(O-18:0/0:0); LysoPA(P-16:0/0:0); PA(O-16:0/18:0); PA(P-16:0/18:2(9Z,12Z)); PA(O-20:4(5Z,8Z,11Z,14Z)/2:0); Water; PA(10:0/13:0); PA(10:0/17:0); PA(10:0/18:1(12Z)-2OH(9,10)); PA(10:0/18:1(12Z)-O(9S,10R)); PA(10:0/18:1(9Z)-O(12,13)); PA(10:0/18:2(10E,12Z)+=O(9)); PA(10:0/18:2(9Z,11E)+=O(13)); PA(10:0/18:3(10,12,15)-OH(9)); PA(10:0/18:3(9,11,15)-OH(13)); PA(10:0/19:0); PA(10:0/20:3(5Z,11Z,14Z)-O(8,9)); PA(10:0/20:3(5Z,8Z,11Z)-O(14R,15S)); PA(10:0/20:3(5Z,8Z,14Z)-O(11S,12R)); PA(10:0/20:3(6,8,11)-OH(5)); PA(10:0/20:3(8Z,11Z,14Z)-2OH(5,6)); PA(10:0/20:3(8Z,11Z,14Z)-O(5,6)); PA(10:0/20:4(5E,8Z,12Z,14Z)-OH(11R)); PA(10:0/20:4(5Z,7E,11Z,14Z)-OH(9)); PA(10:0/20:4(5Z,8Z,10E,14Z)-OH(12S)); PA(10:0/20:4(5Z,8Z,11Z,13E)+=O(15)); PA(10:0/20:4(5Z,8Z,11Z,13E)-OH(15S)); PA(10:0/20:4(5Z,8Z,11Z,14Z)-OH(16R)); PA(10:0/20:4(5Z,8Z,11Z,14Z)-OH(17)); PA(10:0/20:4(5Z,8Z,11Z,14Z)-OH(18R)); PA(10:0/20:4(5Z,8Z,11Z,14Z)-OH(19S)); PA(10:0/20:4(5Z,8Z,11Z,14Z)-OH(20)); PA(10:0/20:4(6E,8Z,11Z,13E)-2OH(5S,15S)); PA(10:0/20:4(6E,8Z,11Z,14Z)+=O(5)); PA(10:0/20:4(6E,8Z,11Z,14Z)-OH(5S)); PA(10:0/20:4(6Z,8E,10E,14Z)-2OH(5S,12R)); PA(10:0/20:4(7E,9E,11Z,13E)-3OH(5S,6R,15S)); PA(10:0/20:4(8Z,11Z,14Z,17Z)-2OH(5S,6R)); PA(10:0/20:5(5Z,8Z,10E,14Z,17Z)-OH(12)); PA(10:0/20:5(5Z,8Z,11Z,14Z,16E)-OH(18)); PA(10:0/20:5(5Z,8Z,11Z,14Z,16E)-OH(18R)); PA(10:0/20:5(6E,8Z,11Z,14Z,17Z)-OH(5)); PA(10:0/20:5(7Z,9Z,11E,13E,17Z)-3OH(5,6,15)); PA(10:0/21:0); PA(10:0/22:0); PA(10:0/22:5(4Z,7Z,10Z,13Z,19Z)-O(16,17)); PA(10:0/22:6(4Z,7Z,10Z,12E,16Z,19Z)-OH(14)); PA(10:0/22:6(4Z,7Z,10Z,13E,15E,19Z)-OH(17)); PA(10:0/22:6(4Z,7Z,11E,13Z,15E,19Z)-2OH(10S,17)); PA(10:0/22:6(4Z,8Z,10Z,13Z,16Z,19Z)-OH(7)); PA(10:0/22:6(5Z,7Z,10Z,13Z,16Z,19Z)-OH(4)); PA(10:0/22:6(5Z,8E,10Z,13Z,15E,19Z)-2OH(7S, 17S)); PA(10:0/5-iso PGF2VI); PA(10:0/6 keto-PGF1alpha); PA(10:0/8:0); PA(10:0/a-13:0); PA(10:0/a-15:0); PA(10:0/a-17:0); PA(10:0/a-21:0); PA(10:0/a-25:0); PA(10:0/i-12:0); PA(10:0/i-13:0); PA(10:0/i-14:0); PA(10:0/i-15:0); PA(10:0/i-16:0); PA(10:0/i-17:0); PA(10:0/i-18:0); PA(10:0/i-19:0); PA(10:0/i-20:0); PA(10:0/i-21:0); PA(10:0/i-22:0); PA(10:0/i-24:0); PA(10:0/LTE4); PA(10:0/PGD1); PA(10:0/PGD2); PA(10:0/PGE1); PA(10:0/PGE2); PA(10:0/PGF1alpha); PA(10:0/PGF2alpha); PA(10:0/PGJ2); PA(10:0/TXB2); PA(12:0/18:1(12Z)-2OH(9,10)); PA(12:0/18:1(12Z)-O(9S,10R)); PA(12:0/18:1(9Z)-O(12,13)); PA(12:0/18:2(10E,12Z)+=O(9)); PA(12:0/18:2(9Z,11E)+=O(13)); PA(12:0/18:3(10,12,15)-OH(9)); PA(12:0/18:3(9,11,15)-OH(13)); PA(12:0/20:3(5Z,8Z,11Z)-O(14R,15S)); PA(12:0/20:3(5Z,8Z,14Z)-O(11S,12R)); PA(12:0/20:3(6,8,11)-OH(5)); PA(12:0/20:3(8Z,11Z,14Z)-2OH(5,6)); PA(12:0/20:3(8Z,11Z,14Z)-O(5,6)); PA(12:0/20:4(5E,8Z,12Z,14Z)-OH(11R)); PA(12:0/20:4(5Z,7E,11Z,14Z)-OH(9)); PA(12:0/20:4(5Z,8Z,10E,14Z)-OH(12S)); PA(12:0/20:4(5Z,8Z,11Z,13E)+=O(15)); PA(12:0/20:4(5Z,8Z,11Z,13E)-OH(15S)); PA(12:0/20:4(5Z,8Z,11Z,14Z)-OH(16R)); PA(12:0/20:4(5Z,8Z,11Z,14Z)-OH(17)); PA(12:0/20:4(5Z,8Z,11Z,14Z)-OH(18R)); PA(12:0/20:4(5Z,8Z,11Z,14Z)-OH(19S)); PA(12:0/20:4(5Z,8Z,11Z,14Z)-OH(20)); PA(12:0/20:4(6E,8Z,11Z,13E)-2OH(5S,15S)); PA(12:0/20:4(6E,8Z,11Z,14Z)+=O(5)); PA(12:0/20:4(6E,8Z,11Z,14Z)-OH(5S)); PA(12:0/20:4(6Z,8E,10E,14Z)-2OH(5S,12R)); PA(12:0/20:4(7E,9E,11Z,13E)-3OH(5S,6R,15S)); PA(12:0/20:4(8Z,11Z,14Z,17Z)-2OH(5S,6R)); PA(12:0/20:5(5Z,8Z,10E,14Z,17Z)-OH(12)); PA(12:0/20:5(5Z,8Z,11Z,14Z,16E)-OH(18)); PA(12:0/20:5(5Z,8Z,11Z,14Z,16E)-OH(18R)); PA(12:0/20:5(6E,8Z,11Z,14Z,17Z)-OH(5)); PA(12:0/20:5(7Z,9Z,11E,13E,17Z)-3OH(5,6,15)); PA(12:0/22:5(4Z,7Z,10Z,13Z,19Z)-O(16,17)); PA(12:0/22:6(4Z,7Z,10Z,12E,16Z,19Z)-OH(14)); PA(12:0/22:6(4Z,7Z,10Z,13E,15E,19Z)-OH(17)); PA(12:0/22:6(4Z,7Z,11E,13Z,15E,19Z)-2OH(10S,17)); PA(12:0/22:6(4Z,8Z,10Z,13Z,16Z,19Z)-OH(7)); PA(12:0/22:6(5Z,7Z,10Z,13Z,16Z,19Z)-OH(4)); PA(12:0/22:6(5Z,8E,10Z,13Z,15E,19Z)-2OH(7S, 17S)); PA(12:0/5-iso PGF2VI); PA(12:0/6 keto-PGF1alpha); PA(12:0/LTE4); PA(12:0/PGD1); PA(12:0/PGD2); PA(12:0/PGE1); PA(12:0/PGE2); PA(12:0/PGF1alpha); PA(12:0/PGF2alpha); PA(12:0/PGJ2); PA(12:0/TXB2); PA(13:0/18:1(12Z)-2OH(9,10)); PA(13:0/18:1(12Z)-O(9S,10R)); PA(13:0/18:1(9Z)-O(12,13)); PA(13:0/18:2(10E,12Z)+=O(9)); PA(13:0/18:2(9Z,11E)+=O(13)); PA(13:0/18:3(10,12,15)-OH(9)); PA(13:0/18:3(9,11,15)-OH(13)); PA(13:0/20:3(5Z,11Z,14Z)-O(8,9)); PA(13:0/20:3(5Z,8Z,11Z)-O(14R,15S)); PA(13:0/20:3(5Z,8Z,14Z)-O(11S,12R)); PA(13:0/20:3(6,8,11)-OH(5)); PA(13:0/20:3(8Z,11Z,14Z)-2OH(5,6)); PA(13:0/20:3(8Z,11Z,14Z)-O(5,6)); PA(13:0/20:4(5E,8Z,12Z,14Z)-OH(11R)); PA(13:0/20:4(5Z,7E,11Z,14Z)-OH(9)); PA(13:0/20:4(5Z,8Z,10E,14Z)-OH(12S)); PA(13:0/20:4(5Z,8Z,11Z,13E)+=O(15)); PA(13:0/20:4(5Z,8Z,11Z,13E)-OH(15S)); PA(13:0/20:4(5Z,8Z,11Z,14Z)-OH(16R)); PA(13:0/20:4(5Z,8Z,11Z,14Z)-OH(17)); PA(13:0/20:4(5Z,8Z,11Z,14Z)-OH(18R)); PA(13:0/20:4(5Z,8Z,11Z,14Z)-OH(19S)); PA(13:0/20:4(5Z,8Z,11Z,14Z)-OH(20)); PA(13:0/20:4(6E,8Z,11Z,13E)-2OH(5S,15S)); PA(13:0/20:4(6E,8Z,11Z,14Z)+=O(5)); PA(13:0/20:4(6E,8Z,11Z,14Z)-OH(5S)); PA(13:0/20:4(6Z,8E,10E,14Z)-2OH(5S,12R)); PA(13:0/20:4(7E,9E,11Z,13E)-3OH(5S,6R,15S)); PA(13:0/20:4(8Z,11Z,14Z,17Z)-2OH(5S,6R)); PA(13:0/20:5(5Z,8Z,10E,14Z,17Z)-OH(12)); PA(13:0/20:5(5Z,8Z,11Z,14Z,16E)-OH(18)); PA(13:0/20:5(5Z,8Z,11Z,14Z,16E)-OH(18R)); PA(13:0/20:5(6E,8Z,11Z,14Z,17Z)-OH(5)); PA(13:0/20:5(7Z,9Z,11E,13E,17Z)-3OH(5,6,15)); PA(13:0/22:5(4Z,7Z,10Z,13Z,19Z)-O(16,17)); PA(13:0/22:6(4Z,7Z,10Z,12E,16Z,19Z)-OH(14)); PA(13:0/22:6(4Z,7Z,10Z,13E,15E,19Z)-OH(17)); PA(13:0/22:6(4Z,7Z,11E,13Z,15E,19Z)-2OH(10S,17)); PA(13:0/22:6(4Z,8Z,10Z,13Z,16Z,19Z)-OH(7)); PA(13:0/22:6(5Z,7Z,10Z,13Z,16Z,19Z)-OH(4)); PA(13:0/22:6(5Z,8E,10Z,13Z,15E,19Z)-2OH(7S, 17S)); PA(13:0/5-iso PGF2VI); PA(13:0/6 keto-PGF1alpha); PA(13:0/LTE4); PA(13:0/PGD1); PA(13:0/PGD2); PA(13:0/PGE1); PA(13:0/PGE2); PA(13:0/PGF1alpha); PA(13:0/PGF2alpha); PA(13:0/PGJ2); PA(13:0/TXB2); PA(14:0/18:1(12Z)-2OH(9,10)); PA(14:0/18:1(12Z)-O(9S,10R)); PA(14:0/18:1(9Z)-O(12,13)); PA(14:0/18:2(10E,12Z)+=O(9)); PA(14:0/18:2(9Z,11E)+=O(13)); PA(14:0/18:2(9Z,12Z)); PA(14:0/18:3(10,12,15)-OH(9)); PA(14:0/18:3(6Z,9Z,12Z)); PA(14:0/18:3(9,11,15)-OH(13)); PA(14:0/18:3(9Z,12Z,15Z)); PA(14:0/18:4(6Z,9Z,12Z,15Z)); PA(14:0/20:0); PA(14:0/20:2(11Z,14Z)); PA(14:0/20:3(5Z,11Z,14Z)-O(8,9)); PA(14:0/20:3(5Z,8Z,11Z)); PA(14:0/20:3(5Z,8Z,11Z)-O(14R,15S)); PA(14:0/20:3(5Z,8Z,14Z)-O(11S,12R)); PA(14:0/20:3(6,8,11)-OH(5)); PA(14:0/20:3(8Z,11Z,14Z)); PA(14:0/20:3(8Z,11Z,14Z)-2OH(5,6)); PA(14:0/20:3(8Z,11Z,14Z)-O(5,6)); PA(14:0/20:4(5E,8Z,12Z,14Z)-OH(11R)); PA(14:0/20:4(5Z,7E,11Z,14Z)-OH(9)); PA(14:0/20:4(5Z,8Z,10E,14Z)-OH(12S)); PA(14:0/20:4(5Z,8Z,11Z,13E)+=O(15)); PA(14:0/20:4(5Z,8Z,11Z,13E)-OH(15S)); PA(14:0/20:4(5Z,8Z,11Z,14Z)); PA(14:0/20:4(5Z,8Z,11Z,14Z)-OH(16R)); PA(14:0/20:4(5Z,8Z,11Z,14Z)-OH(17)); PA(14:0/20:4(5Z,8Z,11Z,14Z)-OH(18R)); PA(14:0/20:4(5Z,8Z,11Z,14Z)-OH(19S)); PA(14:0/20:4(5Z,8Z,11Z,14Z)-OH(20)); PA(14:0/20:4(6E,8Z,11Z,13E)-2OH(5S,15S)); PA(14:0/20:4(6E,8Z,11Z,14Z)+=O(5)); PA(14:0/20:4(6E,8Z,11Z,14Z)-OH(5S)); PA(14:0/20:4(6Z,8E,10E,14Z)-2OH(5S,12R)); PA(14:0/20:4(7E,9E,11Z,13E)-3OH(5S,6R,15S)); PA(14:0/20:4(8Z,11Z,14Z,17Z)); PA(14:0/20:4(8Z,11Z,14Z,17Z)-2OH(5S,6R)); PA(14:0/20:5(5Z,8Z,10E,14Z,17Z)-OH(12)); PA(14:0/20:5(5Z,8Z,11Z,14Z,16E)-OH(18)); PA(14:0/20:5(5Z,8Z,11Z,14Z,16E)-OH(18R)); PA(14:0/20:5(5Z,8Z,11Z,14Z,17Z)); PA(14:0/20:5(6E,8Z,11Z,14Z,17Z)-OH(5)); PA(14:0/20:5(7Z,9Z,11E,13E,17Z)-3OH(5,6,15)); PA(14:0/22:0); PA(14:0/22:1(13Z)); PA(14:0/22:2(13Z,16Z)); PA(14:0/22:4(7Z,10Z,13Z,16Z)); PA(14:0/22:5(4Z,7Z,10Z,13Z,16Z)); PA(14:0/22:5(4Z,7Z,10Z,13Z,19Z)-O(16,17)); PA(14:0/22:5(7Z,10Z,13Z,16Z,19Z)); PA(14:0/22:6(4Z,7Z,10Z,12E,16Z,19Z)-OH(14)); PA(14:0/22:6(4Z,7Z,10Z,13E,15E,19Z)-OH(17)); PA(14:0/22:6(4Z,7Z,10Z,13Z,16Z,19Z)); PA(14:0/22:6(4Z,7Z,11E,13Z,15E,19Z)-2OH(10S,17)); PA(14:0/22:6(4Z,8Z,10Z,13Z,16Z,19Z)-OH(7)); PA(14:0/22:6(5Z,7Z,10Z,13Z,16Z,19Z)-OH(4)); PA(14:0/22:6(5Z,8E,10Z,13Z,15E,19Z)-2OH(7S, 17S)); PA(14:0/24:0); PA(14:0/24:1(15Z)); PA(14:0/5-iso PGF2VI); PA(14:0/6 keto-PGF1alpha); PA(14:0/LTE4); PA(14:0/PGD1); PA(14:0/PGD2); PA(14:0/PGE1); PA(14:0/PGE2); PA(14:0/PGF1alpha); PA(14:0/PGF2alpha); PA(14:0/PGJ2); PA(14:0/TXB2); PA(14:1(9Z)/14:0); PA(14:1(9Z)/18:1(12Z)-2OH(9,10)); PA(14:1(9Z)/18:1(12Z)-O(9S,10R)); PA(14:1(9Z)/18:1(9Z)-O(12,13)); PA(14:1(9Z)/18:2(10E,12Z)+=O(9)); PA(14:1(9Z)/18:2(9Z,11E)+=O(13)); PA(14:1(9Z)/18:2(9Z,12Z)); PA(14:1(9Z)/18:3(10,12,15)-OH(9)); PA(14:1(9Z)/18:3(6Z,9Z,12Z)); PA(14:1(9Z)/18:3(9,11,15)-OH(13)); PA(14:1(9Z)/18:3(9Z,12Z,15Z)); PA(14:1(9Z)/18:4(6Z,9Z,12Z,15Z)); PA(14:1(9Z)/20:2(11Z,14Z)); PA(14:1(9Z)/20:3(5Z,11Z,14Z)-O(8,9)); PA(14:1(9Z)/20:3(5Z,8Z,11Z)); PA(14:1(9Z)/20:3(5Z,8Z,11Z)-O(14R,15S)); PA(14:1(9Z)/20:3(5Z,8Z,14Z)-O(11S,12R)); PA(14:1(9Z)/20:3(6,8,11)-OH(5)); PA(14:1(9Z)/20:3(8Z,11Z,14Z)); PA(14:1(9Z)/20:3(8Z,11Z,14Z)-2OH(5,6)); PA(14:1(9Z)/20:3(8Z,11Z,14Z)-O(5,6)); PA(14:1(9Z)/20:4(5E,8Z,12Z,14Z)-OH(11R)); PA(14:1(9Z)/20:4(5Z,7E,11Z,14Z)-OH(9)); PA(14:1(9Z)/20:4(5Z,8Z,10E,14Z)-OH(12S)); PA(14:1(9Z)/20:4(5Z,8Z,11Z,13E)+=O(15)); PA(14:1(9Z)/20:4(5Z,8Z,11Z,13E)-OH(15S)); PA(14:1(9Z)/20:4(5Z,8Z,11Z,14Z)); PA(14:1(9Z)/20:4(5Z,8Z,11Z,14Z)-OH(16R)); PA(14:1(9Z)/20:4(5Z,8Z,11Z,14Z)-OH(17)); PA(14:1(9Z)/20:4(5Z,8Z,11Z,14Z)-OH(18R)); PA(14:1(9Z)/20:4(5Z,8Z,11Z,14Z)-OH(19S)); PA(14:1(9Z)/20:4(5Z,8Z,11Z,14Z)-OH(20)); PA(14:1(9Z)/20:4(6E,8Z,11Z,13E)-2OH(5S,15S)); PA(14:1(9Z)/20:4(6E,8Z,11Z,14Z)+=O(5)); PA(14:1(9Z)/20:4(6E,8Z,11Z,14Z)-OH(5S)); PA(14:1(9Z)/20:4(6Z,8E,10E,14Z)-2OH(5S,12R)); PA(14:1(9Z)/20:4(7E,9E,11Z,13E)-3OH(5S,6R,15S)); PA(14:1(9Z)/20:4(8Z,11Z,14Z,17Z)); PA(14:1(9Z)/20:4(8Z,11Z,14Z,17Z)-2OH(5S,6R)); PA(14:1(9Z)/20:5(5Z,8Z,10E,14Z,17Z)-OH(12)); PA(14:1(9Z)/20:5(5Z,8Z,11Z,14Z,16E)-OH(18)); PA(14:1(9Z)/20:5(5Z,8Z,11Z,14Z,16E)-OH(18R)); PA(14:1(9Z)/20:5(5Z,8Z,11Z,14Z,17Z)); PA(14:1(9Z)/20:5(6E,8Z,11Z,14Z,17Z)-OH(5)); PA(14:1(9Z)/20:5(7Z,9Z,11E,13E,17Z)-3OH(5,6,15)); PA(14:1(9Z)/22:1(13Z)); PA(14:1(9Z)/22:2(13Z,16Z)); PA(14:1(9Z)/22:4(7Z,10Z,13Z,16Z)); PA(14:1(9Z)/22:5(4Z,7Z,10Z,13Z,16Z)); PA(14:1(9Z)/22:5(4Z,7Z,10Z,13Z,19Z)-O(16,17)); PA(14:1(9Z)/22:5(7Z,10Z,13Z,16Z,19Z)); PA(14:1(9Z)/22:6(4Z,7Z,10Z,12E,16Z,19Z)-OH(14)); PA(14:1(9Z)/22:6(4Z,7Z,10Z,13E,15E,19Z)-OH(17)); PA(14:1(9Z)/22:6(4Z,7Z,10Z,13Z,16Z,19Z)); PA(14:1(9Z)/22:6(4Z,7Z,11E,13Z,15E,19Z)-2OH(10S,17)); PA(14:1(9Z)/22:6(4Z,8Z,10Z,13Z,16Z,19Z)-OH(7)); PA(14:1(9Z)/22:6(5Z,7Z,10Z,13Z,16Z,19Z)-OH(4)); PA(14:1(9Z)/22:6(5Z,8E,10Z,13Z,15E,19Z)-2OH(7S, 17S)); PA(14:1(9Z)/24:0); PA(14:1(9Z)/24:1(15Z)); PA(14:1(9Z)/5-iso PGF2VI); PA(14:1(9Z)/6 keto-PGF1alpha); PA(14:1(9Z)/LTE4); PA(14:1(9Z)/PGD1); PA(14:1(9Z)/PGD2); PA(14:1(9Z)/PGE1); PA(14:1(9Z)/PGE2); PA(14:1(9Z)/PGF1alpha); PA(14:1(9Z)/PGF2alpha); PA(14:1(9Z)/PGJ2); PA(14:1(9Z)/TXB2); PA(15:0/14:0); PA(15:0/14:1(9Z)); PA(15:0/18:0); PA(15:0/18:1(12Z)-2OH(9,10)); PA(15:0/18:1(12Z)-O(9S,10R)); PA(15:0/18:1(9Z)-O(12,13)); PA(15:0/18:2(10E,12Z)+=O(9)); PA(15:0/18:2(9Z,11E)+=O(13)); PA(15:0/18:2(9Z,12Z)); PA(15:0/18:3(10,12,15)-OH(9)); PA(15:0/18:3(6Z,9Z,12Z)); PA(15:0/18:3(9,11,15)-OH(13)); PA(15:0/18:3(9Z,12Z,15Z)); PA(15:0/18:4(6Z,9Z,12Z,15Z)); PA(15:0/20:0); PA(15:0/20:2(11Z,14Z)); PA(15:0/20:3(5Z,11Z,14Z)-O(8,9)); PA(15:0/20:3(5Z,8Z,11Z)); PA(15:0/20:3(5Z,8Z,11Z)-O(14R,15S)); PA(15:0/20:3(5Z,8Z,14Z)-O(11S,12R)); PA(15:0/20:3(6,8,11)-OH(5)); PA(15:0/20:3(8Z,11Z,14Z)); PA(15:0/20:3(8Z,11Z,14Z)-2OH(5,6)); PA(15:0/20:3(8Z,11Z,14Z)-O(5,6)); PA(15:0/20:4(5E,8Z,12Z,14Z)-OH(11R)); PA(15:0/20:4(5Z,7E,11Z,14Z)-OH(9)); PA(15:0/20:4(5Z,8Z,10E,14Z)-OH(12S)); PA(15:0/20:4(5Z,8Z,11Z,13E)+=O(15)); PA(15:0/20:4(5Z,8Z,11Z,13E)-OH(15S)); PA(15:0/20:4(5Z,8Z,11Z,14Z)); PA(15:0/20:4(5Z,8Z,11Z,14Z)-OH(16R)); PA(15:0/20:4(5Z,8Z,11Z,14Z)-OH(17)); PA(15:0/20:4(5Z,8Z,11Z,14Z)-OH(18R)); PA(15:0/20:4(5Z,8Z,11Z,14Z)-OH(19S)); PA(15:0/20:4(5Z,8Z,11Z,14Z)-OH(20)); PA(15:0/20:4(6E,8Z,11Z,13E)-2OH(5S,15S)); PA(15:0/20:4(6E,8Z,11Z,14Z)+=O(5)); PA(15:0/20:4(6E,8Z,11Z,14Z)-OH(5S)); PA(15:0/20:4(6Z,8E,10E,14Z)-2OH(5S,12R)); PA(15:0/20:4(7E,9E,11Z,13E)-3OH(5S,6R,15S)); PA(15:0/20:4(8Z,11Z,14Z,17Z)); PA(15:0/20:4(8Z,11Z,14Z,17Z)-2OH(5S,6R)); PA(15:0/20:5(5Z,8Z,10E,14Z,17Z)-OH(12)); PA(15:0/20:5(5Z,8Z,11Z,14Z,16E)-OH(18)); PA(15:0/20:5(5Z,8Z,11Z,14Z,16E)-OH(18R)); PA(15:0/20:5(5Z,8Z,11Z,14Z,17Z)); PA(15:0/20:5(6E,8Z,11Z,14Z,17Z)-OH(5)); PA(15:0/20:5(7Z,9Z,11E,13E,17Z)-3OH(5,6,15)); PA(15:0/22:0); PA(15:0/22:1(13Z)); PA(15:0/22:2(13Z,16Z)); PA(15:0/22:4(7Z,10Z,13Z,16Z)); PA(15:0/22:5(4Z,7Z,10Z,13Z,16Z)); PA(15:0/22:5(4Z,7Z,10Z,13Z,19Z)-O(16,17)); PA(15:0/22:5(7Z,10Z,13Z,16Z,19Z)); PA(15:0/22:6(4Z,7Z,10Z,12E,16Z,19Z)-OH(14)); PA(15:0/22:6(4Z,7Z,10Z,13E,15E,19Z)-OH(17)); PA(15:0/22:6(4Z,7Z,10Z,13Z,16Z,19Z)); PA(15:0/22:6(4Z,7Z,11E,13Z,15E,19Z)-2OH(10S,17)); PA(15:0/22:6(4Z,8Z,10Z,13Z,16Z,19Z)-OH(7)); PA(15:0/22:6(5Z,7Z,10Z,13Z,16Z,19Z)-OH(4)); PA(15:0/22:6(5Z,8E,10Z,13Z,15E,19Z)-2OH(7S, 17S)); PA(15:0/24:0); PA(15:0/24:1(15Z)); PA(15:0/5-iso PGF2VI); PA(15:0/6 keto-PGF1alpha); PA(15:0/LTE4); PA(15:0/PGD1); PA(15:0/PGD2); PA(15:0/PGE1); PA(15:0/PGE2); PA(15:0/PGF1alpha); PA(15:0/PGF2alpha); PA(15:0/PGJ2); PA(15:0/TXB2); PA(16:0/14:0); PA(16:0/14:1(9Z)); PA(16:0/15:0); PA(16:0/18:1(12Z)-2OH(9,10)); PA(16:0/18:1(12Z)-O(9S,10R)); PA(16:0/18:1(9Z)-O(12,13)); PA(16:0/18:2(10E,12Z)+=O(9)); PA(16:0/18:2(9Z,11E)+=O(13)); PA(16:0/18:3(10,12,15)-OH(9)); PA(16:0/18:3(6Z,9Z,12Z)); PA(16:0/18:3(9,11,15)-OH(13)); PA(16:0/18:3(9Z,12Z,15Z)); PA(16:0/18:4(6Z,9Z,12Z,15Z)); PA(16:0/20:0); PA(16:0/20:2(11Z,14Z)); PA(16:0/20:3(5Z,11Z,14Z)-O(8,9)); PA(16:0/20:3(5Z,8Z,11Z)); PA(16:0/20:3(5Z,8Z,11Z)-O(14R,15S)); PA(16:0/20:3(5Z,8Z,14Z)-O(11S,12R)); PA(16:0/20:3(6,8,11)-OH(5)); PA(16:0/20:3(8Z,11Z,14Z)); PA(16:0/20:3(8Z,11Z,14Z)-2OH(5,6)); PA(16:0/20:3(8Z,11Z,14Z)-O(5,6)); PA(16:0/20:4(5E,8Z,12Z,14Z)-OH(11R)); PA(16:0/20:4(5Z,7E,11Z,14Z)-OH(9)); PA(16:0/20:4(5Z,8Z,10E,14Z)-OH(12S)); PA(16:0/20:4(5Z,8Z,11Z,13E)+=O(15)); PA(16:0/20:4(5Z,8Z,11Z,13E)-OH(15S)); PA(16:0/20:4(5Z,8Z,11Z,14Z)); PA(16:0/20:4(5Z,8Z,11Z,14Z)-OH(16R)); PA(16:0/20:4(5Z,8Z,11Z,14Z)-OH(17)); PA(16:0/20:4(5Z,8Z,11Z,14Z)-OH(18R)); PA(16:0/20:4(5Z,8Z,11Z,14Z)-OH(19S)); PA(16:0/20:4(5Z,8Z,11Z,14Z)-OH(20)); PA(16:0/20:4(6E,8Z,11Z,13E)-2OH(5S,15S)); PA(16:0/20:4(6E,8Z,11Z,14Z)+=O(5)); PA(16:0/20:4(6E,8Z,11Z,14Z)-OH(5S)); PA(16:0/20:4(6Z,8E,10E,14Z)-2OH(5S,12R)); PA(16:0/20:4(7E,9E,11Z,13E)-3OH(5S,6R,15S)); PA(16:0/20:4(8Z,11Z,14Z,17Z)); PA(16:0/20:4(8Z,11Z,14Z,17Z)-2OH(5S,6R)); PA(16:0/20:5(5Z,8Z,10E,14Z,17Z)-OH(12)); PA(16:0/20:5(5Z,8Z,11Z,14Z,16E)-OH(18)); PA(16:0/20:5(5Z,8Z,11Z,14Z,16E)-OH(18R)); PA(16:0/20:5(5Z,8Z,11Z,14Z,17Z)); PA(16:0/20:5(6E,8Z,11Z,14Z,17Z)-OH(5)); PA(16:0/20:5(7Z,9Z,11E,13E,17Z)-3OH(5,6,15)); PA(16:0/22:0); PA(16:0/22:1(13Z)); PA(16:0/22:2(13Z,16Z)); PA(16:0/22:4(7Z,10Z,13Z,16Z)); PA(16:0/22:5(4Z,7Z,10Z,13Z,16Z)); PA(16:0/22:5(4Z,7Z,10Z,13Z,19Z)-O(16,17)); PA(16:0/22:5(7Z,10Z,13Z,16Z,19Z)); PA(16:0/22:6(4Z,7Z,10Z,12E,16Z,19Z)-OH(14)); PA(16:0/22:6(4Z,7Z,10Z,13E,15E,19Z)-OH(17)); PA(16:0/22:6(4Z,7Z,10Z,13Z,16Z,19Z)); PA(16:0/22:6(4Z,7Z,11E,13Z,15E,19Z)-2OH(10S,17)); PA(16:0/22:6(4Z,8Z,10Z,13Z,16Z,19Z)-OH(7)); PA(16:0/22:6(5Z,7Z,10Z,13Z,16Z,19Z)-OH(4)); PA(16:0/22:6(5Z,8E,10Z,13Z,15E,19Z)-2OH(7S, 17S)); PA(16:0/24:0); PA(16:0/24:1(15Z)); PA(16:0/5-iso PGF2VI); PA(16:0/6 keto-PGF1alpha); PA(16:0/LTE4); PA(16:0/PGD1); PA(16:0/PGD2); PA(16:0/PGE1); PA(16:0/PGE2); PA(16:0/PGF1alpha); PA(16:0/PGF2alpha); PA(16:0/PGJ2); PA(16:0/TXB2); PA(16:1(9Z)/14:0); PA(16:1(9Z)/14:1(9Z)); PA(16:1(9Z)/15:0); PA(16:1(9Z)/16:0); PA(16:1(9Z)/18:1(12Z)-2OH(9,10)); PA(16:1(9Z)/18:1(12Z)-O(9S,10R)); PA(16:1(9Z)/18:1(9Z)-O(12,13)); PA(16:1(9Z)/18:2(10E,12Z)+=O(9)); PA(16:1(9Z)/18:2(9Z,11E)+=O(13)); PA(16:1(9Z)/18:2(9Z,12Z)); PA(16:1(9Z)/18:3(10,12,15)-OH(9)); PA(16:1(9Z)/18:3(6Z,9Z,12Z)); PA(16:1(9Z)/18:3(9,11,15)-OH(13)); PA(16:1(9Z)/18:3(9Z,12Z,15Z)); PA(16:1(9Z)/18:4(6Z,9Z,12Z,15Z)); PA(16:1(9Z)/20:2(11Z,14Z)); PA(16:1(9Z)/20:3(5Z,11Z,14Z)-O(8,9)); PA(16:1(9Z)/20:3(5Z,8Z,11Z)); PA(16:1(9Z)/20:3(5Z,8Z,11Z)-O(14R,15S)); PA(16:1(9Z)/20:3(5Z,8Z,14Z)-O(11S,12R)); PA(16:1(9Z)/20:3(6,8,11)-OH(5)); PA(16:1(9Z)/20:3(8Z,11Z,14Z)); PA(16:1(9Z)/20:3(8Z,11Z,14Z)-2OH(5,6)); PA(16:1(9Z)/20:3(8Z,11Z,14Z)-O(5,6)); PA(16:1(9Z)/20:4(5E,8Z,12Z,14Z)-OH(11R)); PA(16:1(9Z)/20:4(5Z,7E,11Z,14Z)-OH(9)); PA(16:1(9Z)/20:4(5Z,8Z,10E,14Z)-OH(12S)); PA(16:1(9Z)/20:4(5Z,8Z,11Z,13E)+=O(15)); PA(16:1(9Z)/20:4(5Z,8Z,11Z,13E)-OH(15S)); PA(16:1(9Z)/20:4(5Z,8Z,11Z,14Z)); PA(16:1(9Z)/20:4(5Z,8Z,11Z,14Z)-OH(16R)); PA(16:1(9Z)/20:4(5Z,8Z,11Z,14Z)-OH(17)); PA(16:1(9Z)/20:4(5Z,8Z,11Z,14Z)-OH(18R)); PA(16:1(9Z)/20:4(5Z,8Z,11Z,14Z)-OH(19S)); PA(16:1(9Z)/20:4(5Z,8Z,11Z,14Z)-OH(20)); PA(16:1(9Z)/20:4(6E,8Z,11Z,13E)-2OH(5S,15S)); PA(16:1(9Z)/20:4(6E,8Z,11Z,14Z)+=O(5)); PA(16:1(9Z)/20:4(6E,8Z,11Z,14Z)-OH(5S)); PA(16:1(9Z)/20:4(6Z,8E,10E,14Z)-2OH(5S,12R)); PA(16:1(9Z)/20:4(7E,9E,11Z,13E)-3OH(5S,6R,15S)); PA(16:1(9Z)/20:4(8Z,11Z,14Z,17Z)); PA(16:1(9Z)/20:4(8Z,11Z,14Z,17Z)-2OH(5S,6R)); PA(16:1(9Z)/20:5(5Z,8Z,10E,14Z,17Z)-OH(12)); PA(16:1(9Z)/20:5(5Z,8Z,11Z,14Z,16E)-OH(18)); PA(16:1(9Z)/20:5(5Z,8Z,11Z,14Z,16E)-OH(18R)); PA(16:1(9Z)/20:5(5Z,8Z,11Z,14Z,17Z)); PA(16:1(9Z)/20:5(6E,8Z,11Z,14Z,17Z)-OH(5)); PA(16:1(9Z)/20:5(7Z,9Z,11E,13E,17Z)-3OH(5,6,15)); PA(16:1(9Z)/22:0); PA(16:1(9Z)/22:1(13Z)); PA(16:1(9Z)/22:2(13Z,16Z)); PA(16:1(9Z)/22:4(7Z,10Z,13Z,16Z)); PA(16:1(9Z)/22:5(4Z,7Z,10Z,13Z,16Z)); PA(16:1(9Z)/22:5(4Z,7Z,10Z,13Z,19Z)-O(16,17)); PA(16:1(9Z)/22:5(7Z,10Z,13Z,16Z,19Z)); PA(16:1(9Z)/22:6(4Z,7Z,10Z,12E,16Z,19Z)-OH(14)); PA(16:1(9Z)/22:6(4Z,7Z,10Z,13E,15E,19Z)-OH(17)); PA(16:1(9Z)/22:6(4Z,7Z,10Z,13Z,16Z,19Z)); PA(16:1(9Z)/22:6(4Z,7Z,11E,13Z,15E,19Z)-2OH(10S,17)); PA(16:1(9Z)/22:6(4Z,8Z,10Z,13Z,16Z,19Z)-OH(7)); PA(16:1(9Z)/22:6(5Z,7Z,10Z,13Z,16Z,19Z)-OH(4)); PA(16:1(9Z)/22:6(5Z,8E,10Z,13Z,15E,19Z)-2OH(7S, 17S)); PA(16:1(9Z)/24:0); PA(16:1(9Z)/24:1(15Z)); PA(16:1(9Z)/5-iso PGF2VI); PA(16:1(9Z)/6 keto-PGF1alpha); PA(16:1(9Z)/LTE4); PA(16:1(9Z)/PGD1); PA(16:1(9Z)/PGD2); PA(16:1(9Z)/PGE1); PA(16:1(9Z)/PGE2); PA(16:1(9Z)/PGF1alpha); PA(16:1(9Z)/PGF2alpha); PA(16:1(9Z)/PGJ2); PA(16:1(9Z)/TXB2); PA(17:0/18:1(12Z)-2OH(9,10)); PA(17:0/18:1(12Z)-O(9S,10R)); PA(17:0/18:1(9Z)-O(12,13)); PA(17:0/18:2(10E,12Z)+=O(9)); PA(17:0/18:2(9Z,11E)+=O(13)); PA(17:0/18:3(10,12,15)-OH(9)); PA(17:0/18:3(9,11,15)-OH(13)); PA(17:0/20:3(5Z,11Z,14Z)-O(8,9)); PA(17:0/20:3(5Z,8Z,11Z)-O(14R,15S)); PA(17:0/20:3(5Z,8Z,14Z)-O(11S,12R)); PA(17:0/20:3(6,8,11)-OH(5)); PA(17:0/20:3(8Z,11Z,14Z)-2OH(5,6)); PA(17:0/20:3(8Z,11Z,14Z)-O(5,6)); PA(17:0/20:4(5E,8Z,12Z,14Z)-OH(11R)); PA(17:0/20:4(5Z,7E,11Z,14Z)-OH(9)); PA(17:0/20:4(5Z,8Z,10E,14Z)-OH(12S)); PA(17:0/20:4(5Z,8Z,11Z,13E)+=O(15)); PA(17:0/20:4(5Z,8Z,11Z,13E)-OH(15S)); PA(17:0/20:4(5Z,8Z,11Z,14Z)-OH(16R)); PA(17:0/20:4(5Z,8Z,11Z,14Z)-OH(17)); PA(17:0/20:4(5Z,8Z,11Z,14Z)-OH(18R)); PA(17:0/20:4(5Z,8Z,11Z,14Z)-OH(19S)); PA(17:0/20:4(5Z,8Z,11Z,14Z)-OH(20)); PA(17:0/20:4(6E,8Z,11Z,13E)-2OH(5S,15S)); PA(17:0/20:4(6E,8Z,11Z,14Z)+=O(5)); PA(17:0/20:4(6E,8Z,11Z,14Z)-OH(5S)); PA(17:0/20:4(6Z,8E,10E,14Z)-2OH(5S,12R)); PA(17:0/20:4(7E,9E,11Z,13E)-3OH(5S,6R,15S)); PA(17:0/20:4(8Z,11Z,14Z,17Z)-2OH(5S,6R)); PA(17:0/20:5(5Z,8Z,10E,14Z,17Z)-OH(12)); PA(17:0/20:5(5Z,8Z,11Z,14Z,16E)-OH(18)); PA(17:0/20:5(5Z,8Z,11Z,14Z,16E)-OH(18R)); PA(17:0/20:5(6E,8Z,11Z,14Z,17Z)-OH(5)); PA(17:0/20:5(7Z,9Z,11E,13E,17Z)-3OH(5,6,15)); PA(17:0/22:5(4Z,7Z,10Z,13Z,19Z)-O(16,17)); PA(17:0/22:6(4Z,7Z,10Z,12E,16Z,19Z)-OH(14)); PA(17:0/22:6(4Z,7Z,10Z,13E,15E,19Z)-OH(17)); PA(17:0/22:6(4Z,7Z,11E,13Z,15E,19Z)-2OH(10S,17)); PA(17:0/22:6(4Z,8Z,10Z,13Z,16Z,19Z)-OH(7)); PA(17:0/22:6(5Z,7Z,10Z,13Z,16Z,19Z)-OH(4)); PA(17:0/22:6(5Z,8E,10Z,13Z,15E,19Z)-2OH(7S, 17S)); PA(17:0/5-iso PGF2VI); PA(17:0/6 keto-PGF1alpha); PA(17:0/LTE4); PA(17:0/PGD1); PA(17:0/PGD2); PA(17:0/PGE1); PA(17:0/PGE2); PA(17:0/PGF1alpha); PA(17:0/PGF2alpha); PA(17:0/PGJ2); PA(17:0/TXB2); PA(18:0/14:0); PA(18:0/14:1(9Z)); PA(18:0/15:0); PA(18:0/16:0); PA(18:0/16:1(9Z)); PA(18:0/18:1(12Z)-2OH(9,10)); PA(18:0/18:1(12Z)-O(9S,10R)); PA(18:0/18:1(9Z)-O(12,13)); PA(18:0/18:2(10E,12Z)+=O(9)); PA(18:0/18:2(9Z,11E)+=O(13)); PA(18:0/18:3(10,12,15)-OH(9)); PA(18:0/18:3(6Z,9Z,12Z)); PA(18:0/18:3(9,11,15)-OH(13)); PA(18:0/18:3(9Z,12Z,15Z)); PA(18:0/18:4(6Z,9Z,12Z,15Z)); PA(18:0/20:0); PA(18:0/20:1(11Z)); PA(18:0/20:2(11Z,14Z)); PA(18:0/20:3(5Z,11Z,14Z)-O(8,9)); PA(18:0/20:3(5Z,8Z,11Z)); PA(18:0/20:3(5Z,8Z,11Z)-O(14R,15S)); PA(18:0/20:3(5Z,8Z,14Z)-O(11S,12R)); PA(18:0/20:3(6,8,11)-OH(5)); PA(18:0/20:3(8Z,11Z,14Z)); PA(18:0/20:3(8Z,11Z,14Z)-2OH(5,6)); PA(18:0/20:3(8Z,11Z,14Z)-O(5,6)); PA(18:0/20:4(5E,8Z,12Z,14Z)-OH(11R)); PA(18:0/20:4(5Z,7E,11Z,14Z)-OH(9)); PA(18:0/20:4(5Z,8Z,10E,14Z)-OH(12S)); PA(18:0/20:4(5Z,8Z,11Z,13E)+=O(15)); PA(18:0/20:4(5Z,8Z,11Z,13E)-OH(15S)); PA(18:0/20:4(5Z,8Z,11Z,14Z)); PA(18:0/20:4(5Z,8Z,11Z,14Z)-OH(16R)); PA(18:0/20:4(5Z,8Z,11Z,14Z)-OH(17)); PA(18:0/20:4(5Z,8Z,11Z,14Z)-OH(18R)); PA(18:0/20:4(5Z,8Z,11Z,14Z)-OH(19S)); PA(18:0/20:4(5Z,8Z,11Z,14Z)-OH(20)); PA(18:0/20:4(6E,8Z,11Z,13E)-2OH(5S,15S)); PA(18:0/20:4(6E,8Z,11Z,14Z)+=O(5)); PA(18:0/20:4(6E,8Z,11Z,14Z)-OH(5S)); PA(18:0/20:4(6Z,8E,10E,14Z)-2OH(5S,12R)); PA(18:0/20:4(7E,9E,11Z,13E)-3OH(5S,6R,15S)); PA(18:0/20:4(8Z,11Z,14Z,17Z)); PA(18:0/20:4(8Z,11Z,14Z,17Z)-2OH(5S,6R)); PA(18:0/20:5(5Z,8Z,10E,14Z,17Z)-OH(12)); PA(18:0/20:5(5Z,8Z,11Z,14Z,16E)-OH(18)); PA(18:0/20:5(5Z,8Z,11Z,14Z,16E)-OH(18R)); PA(18:0/20:5(5Z,8Z,11Z,14Z,17Z)); PA(18:0/20:5(6E,8Z,11Z,14Z,17Z)-OH(5)); PA(18:0/20:5(7Z,9Z,11E,13E,17Z)-3OH(5,6,15)); PA(18:0/22:0); PA(18:0/22:1(13Z)); PA(18:0/22:2(13Z,16Z)); PA(18:0/22:4(7Z,10Z,13Z,16Z)); PA(18:0/22:5(4Z,7Z,10Z,13Z,16Z)); PA(18:0/22:5(4Z,7Z,10Z,13Z,19Z)-O(16,17)); PA(18:0/22:5(7Z,10Z,13Z,16Z,19Z)); PA(18:0/22:6(4Z,7Z,10Z,12E,16Z,19Z)-OH(14)); PA(18:0/22:6(4Z,7Z,10Z,13E,15E,19Z)-OH(17)); PA(18:0/22:6(4Z,7Z,10Z,13Z,16Z,19Z)); PA(18:0/22:6(4Z,7Z,11E,13Z,15E,19Z)-2OH(10S,17)); PA(18:0/22:6(4Z,8Z,10Z,13Z,16Z,19Z)-OH(7)); PA(18:0/22:6(5Z,7Z,10Z,13Z,16Z,19Z)-OH(4)); PA(18:0/22:6(5Z,8E,10Z,13Z,15E,19Z)-2OH(7S, 17S)); PA(18:0/24:0); PA(18:0/24:1(15Z)); PA(18:0/5-iso PGF2VI); PA(18:0/6 keto-PGF1alpha); PA(18:0/LTE4); PA(18:0/PGD1); PA(18:0/PGD2); PA(18:0/PGE1); PA(18:0/PGE2); PA(18:0/PGF1alpha); PA(18:0/PGF2alpha); PA(18:0/PGJ2); PA(18:0/TXB2); PA(18:1(11Z)/14:0); PA(18:1(11Z)/14:1(9Z)); PA(18:1(11Z)/15:0); PA(18:1(11Z)/16:0); PA(18:1(11Z)/16:1(9Z)); PA(18:1(11Z)/18:0); PA(18:1(11Z)/18:1(12Z)-2OH(9,10)); PA(18:1(11Z)/18:1(12Z)-O(9S,10R)); PA(18:1(11Z)/18:1(9Z)-O(12,13)); PA(18:1(11Z)/18:2(10E,12Z)+=O(9)); PA(18:1(11Z)/18:2(9Z,11E)+=O(13)); PA(18:1(11Z)/18:2(9Z,12Z)); PA(18:1(11Z)/18:3(10,12,15)-OH(9)); PA(18:1(11Z)/18:3(6Z,9Z,12Z)); PA(18:1(11Z)/18:3(9,11,15)-OH(13)); PA(18:1(11Z)/18:3(9Z,12Z,15Z)); PA(18:1(11Z)/18:4(6Z,9Z,12Z,15Z)); PA(18:1(11Z)/20:0); PA(18:1(11Z)/20:1(11Z)); PA(18:1(11Z)/20:2(11Z,14Z)); PA(18:1(11Z)/20:3(5Z,11Z,14Z)-O(8,9)); PA(18:1(11Z)/20:3(5Z,8Z,11Z))